A KEGG organism pathway
Organism: Gavia stellata (red-throated loon) (Eukaryotes > Animals > Birds > other Neoaves)
Projected from a reference pathway through KEGG orthologs, so not all of it need apply to this organism.
Only part of this genome's gene assignments is listed here. (part 11 of 11)

## Further reactions
Phosphatidylinositol-3,4,5-trisphosphate <=> 1-Phosphatidyl-D-myo-inositol 4,5-bisphosphate. ATP + 1-Phosphatidyl-D-myo-inositol 4,5-bisphosphate <=> ADP + Phosphatidylinositol-3,4,5-trisphosphate (R04545, EC 2.7.1.153). Catalysed by phosphatidylinositol-4,5-bisphosphate 3-kinase catalytic subunit alpha/beta/delta: PIK3CD (104258937), PIK3CB (104260572), PIK3CA (104261063); phosphatidylinositol-4,5-bisphosphate 3-kinase catalytic subunit gamma: PIK3CG (104250646).
D-Galactosyl-N-acetyl-D-galactosaminyl-(N-acetylneuraminyl)-D-galactosyl-D-glucosylceramide <=> N-Acetyl-D-galactosaminyl-(N-acetylneuraminyl)-D-galactosyl-D-glucosylceramide. D-Galactosyl-N-acetyl-D-galactosaminyl-(N-acetylneuraminyl)-D-galactosyl-D-glucosylceramide + H2O <=> N-Acetyl-D-galactosaminyl-(N-acetylneuraminyl)-D-galactosyl-D-glucosylceramide + D-Galactose (R04633, EC 3.2.1.23). Catalysed by beta-galactosidase: GLB1.
N-Acetyl-D-galactosaminyl-(N-acetylneuraminyl)-D-galactosyl-D-glucosylceramide <=> GM3. N-Acetyl-D-galactosaminyl-(N-acetylneuraminyl)-D-galactosyl-D-glucosylceramide + H2O <=> GM3 + N-Acetyl-D-galactosamine (R04586, EC 3.2.1.52). Catalysed by hexosaminidase: HEXB, HEXA.
GM3 <=> Lactosylceramide. Lactosylceramide + N-Acetylneuraminate <=> GM3 + H2O (R03491, EC 3.2.1.18). Catalysed by sialidase-2/3/4: NEU2.
17alpha,21-Dihydroxy-5beta-pregnane-3,11,20-trione <=> Cortisone. 17alpha,21-Dihydroxy-5beta-pregnane-3,11,20-trione + NADP+ <=> Cortisone + NADPH + H+ (R02893, EC 1.3.1.3). Catalysed by 3-oxo-5-beta-steroid 4-dehydrogenase: AKR1D1.
Dihydrocortisol <=> Cortisol. Dihydrocortisol + NADP+ <=> Cortisol + NADPH + H+ (R02841, EC 1.3.1.3). Catalysed by 3-oxo-5-beta-steroid 4-dehydrogenase: AKR1D1.
21-Deoxycortisol <=> 11beta-Hydroxyprogesterone. 21-Deoxycortisol + [Oxidized NADPH---hemoprotein reductase] + H2O <=> 11beta-Hydroxyprogesterone + [Reduced NADPH---hemoprotein reductase] + Oxygen (R04852, EC 1.14.14.19). Catalysed by steroid 17alpha-monooxygenase / 17alpha-hydroxyprogesterone deacetylase: 104261700.
5-Hydroxyindoleacetaldehyde <=> 5-Hydroxyindoleacetate. 5-Hydroxyindoleacetaldehyde + NAD+ + H2O <=> 5-Hydroxyindoleacetate + H+ + NADH (R04903, EC 1.2.1.3). Catalysed by aldehyde dehydrogenase (NAD+): ALDH2; aldehyde dehydrogenase family 9 member A1: ALDH9A1; aldehyde dehydrogenase family 7 member A1: ALDH7A1.
5-Hydroxyindoleacetaldehyde <=> 5-Hydroxyindoleacetate. 5-Hydroxyindoleacetaldehyde + Oxygen + H2O <=> 5-Hydroxyindoleacetate + Hydrogen peroxide (R04904, EC 1.2.3.1). Catalysed by aldehyde oxidase: 104251026, 104251139.
5-Hydroxykynurenamine <=> 4,6-Dihydroxyquinoline. 5-Hydroxykynurenamine + H2O + Oxygen <=> 4,6-Dihydroxyquinoline + Ammonia + Hydrogen peroxide + H2O (R04908, EC 1.4.3.4). Catalysed by monoamine oxidase: 104251027.
5-Hydroxykynurenamine <=> 5-Hydroxykynurenine. 5-Hydroxykynurenamine + CO2 <=> 5-Hydroxykynurenine (R04909, EC 4.1.1.28). Catalysed by aromatic-L-amino-acid/L-tryptophan decarboxylase: DDC.
Se-Methyl-L-selenocysteine <=> Methaneselenol. Se-Methyl-L-selenocysteine + H2O <=> Pyruvate + Ammonia + Methaneselenol (R09366, EC 4.4.1.1, 4.4.1.13). Catalysed by kynurenine---oxoglutarate transaminase / cysteine-S-conjugate beta-lyase / glutamine---phenylpyruvate transaminase: KYAT1, KYAT3; cystathionine gamma-lyase: CTH.
L-Selenocystathionine <=> Selenohomocysteine. L-Selenocystathionine + H2O <=> Selenohomocysteine + Ammonia + Pyruvate (R04941, EC 4.4.1.13). Catalysed by kynurenine---oxoglutarate transaminase / cysteine-S-conjugate beta-lyase / glutamine---phenylpyruvate transaminase: KYAT1, KYAT3.
Selenohomocysteine <=> L-Selenomethionine. Selenohomocysteine + 5-Methyltetrahydropteroyltri-L-glutamate <=> L-Selenomethionine + Tetrahydropteroyltri-L-glutamate (R09365, EC 2.1.1.13). Catalysed by 5-methyltetrahydrofolate--homocysteine methyltransferase: MTR.
L-Selenomethionine <=> Methaneselenol. L-Selenomethionine + H2O <=> Methaneselenol + Ammonia + 2-Oxobutanoate (R04770, EC 4.4.1.1). Catalysed by cystathionine gamma-lyase: CTH.
L-Selenomethionine <=> Selenomethionyl-tRNA(Met). ATP + L-Selenomethionine + tRNA(Met) <=> AMP + Diphosphate + Selenomethionyl-tRNA(Met) (R04773, EC 6.1.1.10). Catalysed by methionyl-tRNA synthetase: MARS2 (104250754), MARS (104264129).
GA1 <=> GA2. GA1 + H2O <=> GA2 + D-Galactose (R05112, EC 3.2.1.23). Catalysed by beta-galactosidase: GLB1.
GA2 <=> Lactosylceramide. GA2 + H2O <=> Lactosylceramide + N-Acetyl-D-galactosamine (R03492, EC 3.2.1.52). Catalysed by hexosaminidase: HEXB, HEXA.
trans-3-Chloroacrylic acid <=> trans-3-Chloroallyl aldehyde. trans-3-Chloroallyl aldehyde + H2O <=> trans-3-Chloroacrylic acid + 2 H+ (R05237, EC 1.2.1.3). Catalysed by aldehyde dehydrogenase (NAD+): ALDH2.
trans-3-Chloroallyl aldehyde <=> trans-3-Chloro-2-propene-1-ol. trans-3-Chloro-2-propene-1-ol + NAD+ <=> trans-3-Chloroallyl aldehyde + NADH + H+ (R05233, EC 1.1.1.1). Catalysed by S-(hydroxymethyl)glutathione dehydrogenase / alcohol dehydrogenase: ADH5.
cis-3-Chloroacrylic acid <=> cis-3-Chloroallyl aldehyde. cis-3-Chloroallyl aldehyde + H2O <=> cis-3-Chloroacrylic acid + 2 H+ (R05238, EC 1.2.1.3). Catalysed by aldehyde dehydrogenase (NAD+): ALDH2.
cis-3-Chloroallyl aldehyde <=> cis-3-Chloro-2-propene-1-ol. cis-3-Chloro-2-propene-1-ol + NAD+ <=> cis-3-Chloroallyl aldehyde + NADH + H+ (R05234, EC 1.1.1.1). Catalysed by S-(hydroxymethyl)glutathione dehydrogenase / alcohol dehydrogenase: ADH5.
Chloroacetic acid <=> Chloroacetaldehyde. Chloroacetaldehyde + NAD+ + H2O <=> Chloroacetic acid + NADH + H+ (R05286, EC 1.2.1.3). Catalysed by aldehyde dehydrogenase (NAD+): ALDH2.
1-Phosphatidyl-1D-myo-inositol 3,5-bisphosphate <=> 1-Phosphatidyl-1D-myo-inositol 3-phosphate. ATP + 1-Phosphatidyl-1D-myo-inositol 3-phosphate <=> ADP + 1-Phosphatidyl-1D-myo-inositol 3,5-bisphosphate (R05802, EC 2.7.1.150). Catalysed by 1-phosphatidylinositol-3-phosphate 5-kinase: PIKFYVE (104251037).
Sialyl-Tn antigen <=> Tn antigen. CMP-N-acetylneuraminate + Tn antigen <=> CMP + Sialyl-Tn antigen (R05911, EC 2.4.3.3). Catalysed by alpha-N-acetylgalactosaminide alpha-2,6-sialyltransferase (sialyltransferase 7A): ST6GALNAC1.
GD1a <=> GM1b. CMP-N-acetylneuraminate + GM1b <=> CMP + GD1a (R05959, EC 2.4.3.7). Catalysed by N-acetylgalactosaminide alpha-2,6-sialyltransferase (sialyltransferase 7E): ST6GALNAC5 (104252598).
Forssman antigen <=> Globoside. UDP-N-acetyl-D-galactosamine + Globoside <=> UDP + Forssman antigen (R05965, EC 2.4.1.88). Catalysed by globoside alpha-N-acetylgalactosaminyltransferase: GBGT1.
Forssman antigen <=> Globoside. H2O + Forssman antigen <=> N-Acetyl-D-galactosamine + Globoside (R05966, EC 3.2.1.49). Catalysed by alpha-N-acetylgalactosaminidase: NAGA (104255667).
Sialyl-3-paragloboside <=> IV3NeuAc,III3Fuc-nLc4Cer. GDP-L-fucose + Sialyl-3-paragloboside <=> GDP + IV3NeuAc,III3Fuc-nLc4Cer (R06075, EC 2.4.1.65). Catalysed by galactoside 3(4)-fucosyltransferase 3: FUT6.
Fuc-Lc4Cer <=> Lc4Cer. GDP-L-fucose + Lc4Cer <=> GDP + Fuc-Lc4Cer (R06155, EC 2.4.1.65). Catalysed by galactoside 3(4)-fucosyltransferase 3: FUT6.
Type IA glycolipid <=> ALeb glycolipid. GDP-L-fucose + Type IA glycolipid <=> GDP + ALeb glycolipid (R06162, EC 2.4.1.65). Catalysed by galactoside 3(4)-fucosyltransferase 3: FUT6.
Type IA glycolipid <=> IV2Fuc-Lc4Cer. UDP-N-acetyl-D-galactosamine + IV2Fuc-Lc4Cer <=> UDP + Type IA glycolipid (R06167, EC 2.4.1.40). Catalysed by histo-blood group ABO system transferase: 104256454.
Type II A antigen <=> IV2Fuc-nLc4Cer. UDP-N-acetyl-D-galactosamine + IV2Fuc-nLc4Cer <=> UDP + Type II A antigen (R06187, EC 2.4.1.40). Catalysed by histo-blood group ABO system transferase: 104256454.
Type IIIH glycolipid <=> Type IIIA glycolipid. UDP-N-acetyl-D-galactosamine + Type IIIH glycolipid <=> UDP + Type IIIA glycolipid (R06197, EC 2.4.1.40). Catalysed by histo-blood group ABO system transferase: 104256454.
20-HETE <=> Arachidonate. Arachidonate + [Reduced NADPH---hemoprotein reductase] + Oxygen <=> 20-HETE + [Oxidized NADPH---hemoprotein reductase] + H2O (R07041, EC 1.14.14.80). Catalysed by long-chain fatty acid omega-monooxygenase: 104252092.
11H-14,15-EETA <=> 15(S)-HPETE. 15(S)-HPETE <=> 11H-14,15-EETA (R07043, EC 1.14.14.1). Catalysed by cytochrome P450 family 2 subfamily C: 104260632, 104264065.
15(S)-HPETE <=> 15H-11,12-EETA (R07042, EC 1.14.14.1). Catalysed by cytochrome P450 family 2 subfamily C: 104260632, 104264065.
19(S)-HETE <=> Arachidonate. Arachidonate + [Reduced NADPH---hemoprotein reductase] + Oxygen <=> 19(S)-HETE + [Oxidized NADPH---hemoprotein reductase] + H2O (R07046, EC 1.14.14.80). Catalysed by long-chain fatty acid omega-monooxygenase: 104252092.
9(10)-EpOME <=> Linoleate. Linoleate + Oxygen + NADPH + H+ <=> 9(10)-EpOME + NADP+ + H2O (R07055, EC 1.14.14.1). Catalysed by cytochrome P450 family 2 subfamily C: 104260632, 104264065; cytochrome P450 family 3 subfamily A: 104254938, 104259688.
12(13)-EpOME <=> Linoleate. Linoleate + Oxygen + NADPH + H+ <=> 12(13)-EpOME + NADP+ + H2O (R07056, EC 1.14.14.1). Catalysed by cytochrome P450 family 2 subfamily C: 104260632, 104264065; cytochrome P450 family 3 subfamily A: 104254938, 104259688.
1-(1-Alkenyl)-sn-glycero-3-phosphoethanolamine <=> O-1-Alk-1-enyl-2-acyl-sn-glycero-3-phosphoethanolamine. O-1-Alk-1-enyl-2-acyl-sn-glycero-3-phosphoethanolamine + H2O <=> 1-(1-Alkenyl)-sn-glycero-3-phosphoethanolamine + Carboxylate (R07379, EC 3.1.1.4). Catalysed by secretory phospholipase A2: PLA2G12A, PLA2G10, PLA2G1B, 104257456, 104257457, 104259891, PLA2G2E, PLA2G12B; cytosolic phospholipase A2: 104253439, 104257326, PLA2G4F, 104257345, 104257355; calcium-independent phospholipase A2: PLA2G6.
1-(1-Alkenyl)-sn-glycero-3-phosphoethanolamine <=> 1-(1-Alkenyl)-sn-glycero-3-phosphate. 1-(1-Alkenyl)-sn-glycero-3-phosphoethanolamine + H2O <=> 1-(1-Alkenyl)-sn-glycero-3-phosphate + Ethanolamine (R07388, EC 3.1.4.39). Catalysed by ectonucleotide pyrophosphatase/phosphodiesterase family member 2: ENPP2 (104256538); lysophospholipase D: GDPD1 (104251331).
9-cis-Retinal <=> 9-cis-Retinoic acid. 9-cis-Retinal + Oxygen + H2O <=> 9-cis-Retinoic acid + Hydrogen peroxide (R08384, EC 1.2.3.1). Catalysed by aldehyde oxidase: 104251026, 104251139.
9-cis-Retinal <=> 9-cis-Retinoic acid. 9-cis-Retinal + NAD+ + H2O <=> 9-cis-Retinoic acid + NADH + H+ (R08385, EC 1.2.1.36). Catalysed by retinal dehydrogenase: ALDH1A3, ALDH1A2, ALDH1A1.
9-cis-Retinol <=> 9-cis-Retinal. 9-cis-Retinol + NADP+ <=> 9-cis-Retinal + NADPH + H+ (R08383, EC 1.1.1.-). Catalysed by retinol dehydrogenase 12: 104262973.
Allopregnanolone <=> 5alpha-Pregnane-3alpha,17alpha-diol-20-one. Allopregnanolone + [Reduced NADPH---hemoprotein reductase] + Oxygen <=> 5alpha-Pregnane-3alpha,17alpha-diol-20-one + [Oxidized NADPH---hemoprotein reductase] + H2O (R13213, EC 1.14.14.19). Catalysed by steroid 17alpha-monooxygenase / 17alpha-hydroxyprogesterone deacetylase: 104261700.
N-Acetyl-D-galactosamine <=> N-Acetyl-alpha-D-galactosamine 1-phosphate. N-Acetyl-D-galactosamine + ATP <=> N-Acetyl-alpha-D-galactosamine 1-phosphate + ADP (R08967, EC 2.7.1.157). Catalysed by N-acetylgalactosamine kinase: GALK2 (104257627).
Links Long-chain acyl-CoA and CoA. Long-chain acyl-CoA + H2O <=> Long-chain fatty acid + CoA (R09450, EC 3.1.2.2). Catalysed by acyl-coenzyme A thioesterase 7: ACOT7; acyl-coenzyme A thioesterase MBLAC2: MBLAC2 (104264311).
Phosphatidylinositol-3,4,5-trisphosphate <=> 1-Phosphatidyl-1D-myo-inositol 3,4-bisphosphate. Phosphatidylinositol-3,4,5-trisphosphate + H2O <=> 1-Phosphatidyl-1D-myo-inositol 3,4-bisphosphate + Orthophosphate (R09827, EC 3.1.3.36, 3.1.3.86). Catalysed by inositol polyphosphate 5-phosphatase INPP5B/F: INPP5B, OCRL; phosphatidylinositol-3,4,5-trisphosphate 5-phosphatase 1: INPP5D (104259868); inositol polyphosphate 5-phosphatase INPP5E: INPP5E; synaptojanin: SYNJ1, SYNJ2.
Leukotriene C4 <=> Leukotriene D4. Leukotriene C4 + H2O <=> Leukotriene D4 + L-Glutamate (R09875, EC 3.4.19.14). Catalysed by gamma-glutamyltranspeptidase / glutathione hydrolase / leukotriene-C4 hydrolase: GGT5, GGT1.
2,3-Epoxymenaquinone <=> Menaquinone. 2,3-Epoxymenaquinone + Dithiothreitol <=> Menaquinone + Oxidized dithiothreitol + H2O (R09992, EC 1.17.4.4). Catalysed by vitamin-K-epoxide reductase (warfarin-sensitive): VKORC1L1.
N-Acetylaspartylglutamylglutamate <=> N-Acetylaspartylglutamate. N-Acetylaspartylglutamylglutamate + H2O <=> N-Acetylaspartylglutamate + L-Glutamate (R10688, EC 3.4.17.21). Catalysed by glutamate carboxypeptidase II (folate hydrolase 1): 104264353.
N-Acetylaspartylglutamate <=> N-Acetyl-L-aspartate. ATP + N-Acetyl-L-aspartate + L-Glutamate <=> ADP + Orthophosphate + N-Acetylaspartylglutamate (R10678, EC 6.3.2.41). Catalysed by beta-citrylglutamate/N-acetylaspartylglutamate synthase: RIMKLB.
N-Acetylaspartylglutamate <=> N-Acetyl-L-aspartate. N-Acetylaspartylglutamate + H2O <=> N-Acetyl-L-aspartate + L-Glutamate (R10687, EC 3.4.17.21). Catalysed by glutamate carboxypeptidase II (folate hydrolase 1): 104264353.
Very-long-chain (3R)-3-hydroxyacyl-CoA <=> Very-long-chain trans-2,3-dehydroacyl-CoA. Very-long-chain (3R)-3-hydroxyacyl-CoA <=> Very-long-chain trans-2,3-dehydroacyl-CoA + H2O (R10827, EC 4.2.1.134). Catalysed by very-long-chain (3R)-3-hydroxyacyl-CoA dehydratase: HACD2 (104253168), HACD4 (104255407), HACD1 (104257529), HACD3 (104260969).
1-Phosphatidyl-1D-myo-inositol 3,5-bisphosphate <=> 1-Phosphatidyl-1D-myo-inositol 5-phosphate. 1-Phosphatidyl-1D-myo-inositol 3,5-bisphosphate + H2O <=> 1-Phosphatidyl-1D-myo-inositol 5-phosphate + Orthophosphate (R10928, EC 3.1.3.95). Catalysed by myotubularin: MTM1; myotubularin-related protein 1/2: MTMR1 (104254221), MTMR2 (104255493); myotubularin-related protein 3/4: MTMR3 (104257789), MTMR4 (104262357); myotubularin-related protein 6/7/8: MTMR7 (104250279), MTMR8 (104251194), MTMR6 (104255032); myotubularin-related protein 14: MTMR14 (104261621).
1-Phosphatidyl-1D-myo-inositol 5-phosphate <=> 1-Phosphatidyl-D-myo-inositol 4,5-bisphosphate. ATP + 1-Phosphatidyl-1D-myo-inositol 5-phosphate <=> ADP + 1-Phosphatidyl-D-myo-inositol 4,5-bisphosphate (R05803, EC 2.7.1.149). Catalysed by 1-phosphatidylinositol-5-phosphate 4-kinase: PIP4K2B (104250471), PIP4K2A (104255050).
(S)-2-Aminobutanoate <=> 2-Oxobutanoate. (S)-2-Aminobutanoate + 2-Oxoglutarate <=> 2-Oxobutanoate + L-Glutamate (R10991, EC 2.6.1.42). Catalysed by branched-chain amino acid aminotransferase: BCAT1.
(S)-2-Aminobutanoate <=> 2-Oxobutanoate. L-Alanine + 2-Oxobutanoate <=> Pyruvate + (S)-2-Aminobutanoate (R10992, EC 2.6.1.44). Catalysed by alanine-glyoxylate transaminase / (R)-3-amino-2-methylpropionate-pyruvate transaminase: AGXT2.
(S)-2-Aminobutanoate <=> gamma-L-Glutamyl-L-2-aminobutyrate. ATP + L-Glutamate + (S)-2-Aminobutanoate <=> ADP + Orthophosphate + gamma-L-Glutamyl-L-2-aminobutyrate (R10993, EC 6.3.2.2). Catalysed by glutamate---cysteine ligase catalytic subunit: GCLC; glutamate---cysteine ligase regulatory subunit: GCLM.
gamma-L-Glutamyl-L-2-aminobutyrate <=> Ophthalmate. ATP + gamma-L-Glutamyl-L-2-aminobutyrate + Glycine <=> ADP + Orthophosphate + Ophthalmate (R10994, EC 6.3.2.3). Catalysed by glutathione synthase: GSS.
1-Phosphatidyl-1D-myo-inositol 3,5-bisphosphate <=> 1-Phosphatidyl-1D-myo-inositol 3-phosphate. 1-Phosphatidyl-1D-myo-inositol 3,5-bisphosphate + H2O <=> 1-Phosphatidyl-1D-myo-inositol 3-phosphate + Orthophosphate (R12124, EC 3.1.3.-). Catalysed by phosphatidylinositol 3,5-bisphosphate 5-phosphatase: FIG4 (104250976).
Polyprenol <=> Dolichol. Dolichol + NADP+ <=> Polyprenol + NADPH + H+ (R12299, EC 1.3.1.94). Catalysed by 3-oxo-5-alpha-steroid 4-dehydrogenase 3 / polyprenol reductase: SRD5A3.
Dolichol <=> Dolichyl phosphate. CTP + Dolichol <=> CDP + Dolichyl phosphate (R01018, EC 2.7.1.108). Catalysed by dolichol kinase: DOLK (104252527).
Dolichol <=> Dolichal. Dolichol + NADP+ <=> Dolichal + NADPH + H+ (R13403, EC 1.1.1.441). Catalysed by polyprenol dehydrogenase [NAD(P)H]: DHRSX (104264166).
Dolichal <=> ditrans,polycis-Polyprenal. Dolichal + NADP+ <=> ditrans,polycis-Polyprenal + NADPH + H+ (R13444, EC 1.3.1.94). Catalysed by 3-oxo-5-alpha-steroid 4-dehydrogenase 3 / polyprenol reductase: SRD5A3.
C22972 <=> C22966 + Hexadecanoic acid. C22972 + H2O <=> C22966 + Hexadecanoic acid (R12687, EC 3.-.-.-). Catalysed by GPI inositol-deacylase: PGAP1.
Globo-H <=> Globo-A. Globo-H + UDP-N-acetyl-D-galactosamine <=> Globo-A + UDP (R13171, EC 2.4.1.40). Catalysed by histo-blood group ABO system transferase: 104256454.
Globo-H <=> Globo-B. Globo-H + UDP-D-galactose <=> Globo-B + UDP (R13172, EC 2.4.1.37). Catalysed by histo-blood group ABO system transferase: 104256454.
Type II A antigen <=> III3,IV2Fuca,IV3GalNAca-nLc4-Cer. Type II A antigen + GDP-L-fucose <=> III3,IV2Fuca,IV3GalNAca-nLc4-Cer + GDP (R13173, EC 2.4.1.65). Catalysed by galactoside 3(4)-fucosyltransferase 3: FUT6.
5alpha-Pregnane-3,20-dione <=> 5alpha-Pregnan-17alpha-ol-3,20-dione. 5alpha-Pregnane-3,20-dione + [Reduced NADPH---hemoprotein reductase] + Oxygen <=> 5alpha-Pregnan-17alpha-ol-3,20-dione + [Oxidized NADPH---hemoprotein reductase] + H2O (R13212, EC 1.14.14.19). Catalysed by steroid 17alpha-monooxygenase / 17alpha-hydroxyprogesterone deacetylase: 104261700.
(GlcN)1 (Man)3 (EtN)2 (P)2 (protein)1 (Ino-P)1 <=> (GalNAc)1 (GlcN)1 (Man)3 (EtN)2 (P)2 (protein)1 (Ino-P)1. UDP-N-acetyl-D-galactosamine + G13046 <=> UDP + G13350 (R13390). Catalysed by post-GPI attachment to proteins factor 4: PGAP4 (104264801).
Polyprenol <=> ditrans,polycis-Polyprenal. Polyprenol + NAD+ <=> ditrans,polycis-Polyprenal + NADH + H+ (R13402, EC 1.1.1.441). Catalysed by polyprenol dehydrogenase [NAD(P)H]: DHRSX.
21-Deoxycortisol <=> 11beta-Hydroxyandrost-4-ene-3,17-dione. 21-Deoxycortisol + [Reduced NADPH---hemoprotein reductase] + Oxygen <=> 11beta-Hydroxyandrost-4-ene-3,17-dione + Acetate + [Oxidized NADPH---hemoprotein reductase] + H2O (R13460, EC 1.14.14.32). Catalysed by steroid 17alpha-monooxygenase / 17alpha-hydroxyprogesterone deacetylase: 104261700.
Acyl-[acyl-carrier protein] + Malonyl-[acyl-carrier protein] <=> 3-Oxoacyl-[acyl-carrier protein] + CO2 + Acyl-carrier protein (R02768, EC 2.3.1.179). Catalysed by 3-oxoacyl-[acyl-carrier-protein] synthase II: OXSM.

## Other genes on the map
104261545: ubiquinol-cytochrome c reductase iron-sulfur subunit [K00411; EC 7.1.1.8]
CYTB (3416058): ubiquinol-cytochrome c reductase cytochrome b subunit [K00412]
104262197: ubiquinol-cytochrome c reductase core subunit 1 [K00414]
104260154: ubiquinol-cytochrome c reductase core subunit 2 [K00415]
104252709: ubiquinol-cytochrome c reductase subunit 7 [K00417]
104260446: ubiquinol-cytochrome c reductase subunit 8 [K00418]
B3GAT1 (104259348): galactosylgalactosylxylosylprotein 3-beta-glucuronosyltransferase 1 [K00735; EC 2.4.1.135]
104260284: galactosylgalactosylxylosylprotein 3-beta-glucuronosyltransferase 1-like [K00735; EC 2.4.1.135]
ST6GAL2 (104263712): LOW QUALITY PROTEIN: beta-galactoside alpha-2,6-sialyltransferase 2 [K00779; EC 2.4.3.1]
ATP4B (104260403): H+/K+-exchanging ATPase subunit beta [K01543; EC 7.2.2.19]
ATP12A (104254118): non-gastric H+/K+-exchanging ATPase [K01544; EC 7.2.2.19]
GLCE (104259531): heparosan-N-sulfate-glucuronate 5-epimerase [K01793; EC 5.1.3.17]
ATP8 (3416064): F-type H+-transporting ATPase subunit 8 [K02125]
ATP6 (3416065): F-type H+-transporting ATPase subunit a [K02126]
ATP5PB (104252099): F-type H+-transporting ATPase subunit b [K02127]
ATP5MC1 (104253137): F-type H+-transporting ATPase subunit c [K02128]
ATP5MF (104254252): F-type H+-transporting ATPase subunit f [K02130]
ATP5PF (104263361): F-type H+-transporting ATPase subunit 6 [K02131]
ATP5F1A (104251154): F-type H+-transporting ATPase subunit alpha [K02132]
ATP5F1E (104250887): F-type H+-transporting ATPase subunit epsilon [K02135]
ATP5F1C (104255870): F-type H+-transporting ATPase subunit gamma [K02136]
ATP5PO (104258950): F-type H+-transporting ATPase subunit O [K02137]
ATP5PD (104251770): F-type H+-transporting ATPase subunit d [K02138]
ATP6V1H (104251466): V-type H+-transporting ATPase subunit H [K02144]
ATP6V1A (104252747): V-type H+-transporting ATPase subunit A [K02145; EC 7.1.2.2]
ATP6V1B2 (104263052): V-type proton ATPase subunit B, brain isoform [K02147]
ATP6V1C2 (104256900): V-type H+-transporting ATPase subunit C [K02148]
ATP6V1C1 (104258618): V-type H+-transporting ATPase subunit C [K02148]
ATP6V1D (104257577): V-type H+-transporting ATPase subunit D [K02149]
ATP6V1E1 (104261475): V-type H+-transporting ATPase subunit E [K02150]
ATP6V1G1 (104256541): V-type H+-transporting ATPase subunit G [K02152]
ATP6V1G3 (104261175): V-type H+-transporting ATPase subunit G [K02152]
ATP6V0E1 (104256913): V-type H+-transporting ATPase subunit e [K02153]
ATP6V0A2 (104252266): V-type proton ATPase 116 kDa subunit a isoform 2 [K02154]
ATP6V0A4 (104258517): V-type proton ATPase 116 kDa subunit a isoform 4 [K02154]
ATP6V0A1 (104261993): V-type proton ATPase 116 kDa subunit a isoform 1 isoform X1 [K02154]
ATP6V0C (104252888): V-type H+-transporting ATPase 16kDa proteolipid subunit [K02155]
COX1 (3416062): cytochrome c oxidase subunit 1 [K02256; EC 7.1.1.9]
104264757: cytochrome c oxidase assembly protein subunit 11 [K02258]
COX2 (3416063): cytochrome c oxidase subunit 2 [K02261]
COX3 (3416066): cytochrome c oxidase subunit 3 [K02262]
104264625: cytochrome c oxidase subunit 4 [K02263]
104250320: cytochrome c oxidase subunit 5a [K02264]
104264365: cytochrome c oxidase subunit 6a [K02266]
104257252: cytochrome c oxidase subunit 6c [K02268]
104261961: cytochrome c oxidase subunit 7b [K02271]
104254253: cytochrome c oxidase subunit 7c [K02272]
GNPDA1 (104252577): glucosamine-6-phosphate deaminase [K02564; EC 3.5.99.6]
GNPDA2 (104259366): glucosamine-6-phosphate deaminase [K02564; EC 3.5.99.6]
NDST1 (104255009): bifunctional heparan sulfate N-deacetylase\/N-sulfotransferase 1 [K02576; EC 3.5.1.-, 2.8.2.8]
NDST2 (104251444): bifunctional heparan sulfate N-deacetylase\/N-sulfotransferase 2 isoform X1 [K02577; EC 3.5.1.-, 2.8.2.8]
104262964: bifunctional heparan sulfate N-deacetylase\/N-sulfotransferase 3 [K02578; EC 3.5.1.-, 2.8.2.8]
104257676: bifunctional heparan sulfate N-deacetylase\/N-sulfotransferase 4 [K02579; EC 3.5.1.-, 2.8.2.8]
ATP6V0B (104259485): V-type H+-transporting ATPase 21kDa proteolipid subunit [K03661]
ATP6AP1 (104258392): V-type H+-transporting ATPase S1 subunit [K03662]
ST3GAL6 (104264217): type 2 lactosamine alpha-2,3-sialyltransferase isoform X1 [K03792; EC 2.4.3.6]
NDUFS6 (104252486): NADH dehydrogenase (ubiquinone) Fe-S protein 6 [K03939]
NDUFV3 (104251550): NADH dehydrogenase (ubiquinone) flavoprotein 3 [K03944]
NDUFA2 (104260708): NADH dehydrogenase (ubiquinone) 1 alpha subcomplex subunit 2 [K03946]
NDUFA4 (104252993): NADH dehydrogenase (ubiquinone) 1 alpha subcomplex subunit 4 [K03948]
COXFA4 (104257001): NADH dehydrogenase (ubiquinone) 1 alpha subcomplex subunit 4 [K03948]
NDUFA5 (104251646): NADH dehydrogenase (ubiquinone) 1 alpha subcomplex subunit 5 [K03949]
NDUFA6 (104252168): NADH dehydrogenase (ubiquinone) 1 alpha subcomplex subunit 6 [K03950]
104260359: NADH dehydrogenase (ubiquinone) 1 alpha subcomplex subunit 6 [K03950]
NDUFA8 (104259426): NADH dehydrogenase (ubiquinone) 1 alpha subcomplex subunit 8 [K03952]
NDUFA9 (104260944): NADH dehydrogenase (ubiquinone) 1 alpha subcomplex subunit 9 [K03953]
NDUFA10 (104250356): NADH dehydrogenase (ubiquinone) 1 alpha subcomplex subunit 10 [K03954]
NDUFA11 (104262237): NADH dehydrogenase (ubiquinone) 1 alpha subcomplex subunit 11 [K03956]
NDUFB1 (104250207): NADH dehydrogenase (ubiquinone) 1 beta subcomplex subunit 1 [K03957]
NDUFB3 (104255017): NADH dehydrogenase (ubiquinone) 1 beta subcomplex subunit 3 [K03959]
NDUFB4 (104257353): NADH dehydrogenase (ubiquinone) 1 beta subcomplex subunit 4 [K03960]
NDUFB5 (104252299): NADH dehydrogenase (ubiquinone) 1 beta subcomplex subunit 5 [K03961]
NDUFB8 (104252166): NADH dehydrogenase (ubiquinone) 1 beta subcomplex subunit 8 [K03964]
NDUFB9 (104252081): NADH dehydrogenase (ubiquinone) 1 beta subcomplex subunit 9 [K03965]
NDUFB10 (104261912): NADH dehydrogenase (ubiquinone) 1 beta subcomplex subunit 10 [K03966]
NDUFC2 (104250861): NADH dehydrogenase (ubiquinone) 1 subunit C2 [K03968]
PIGK (104256026): GPI-anchor transamidase subunit K [K05290]
PIGS (104255030): GPI-anchor transamidase subunit S [K05291]
PIGT (104256841): GPI-anchor transamidase subunit T [K05292]
PIGU (104250767): GPI-anchor transamidase subunit U [K05293]
104263537: cytochrome c [K08738]
B4GALNT3 (104263353): beta-1,4-N-acetylgalactosaminyltransferase 3 [K09656; EC 2.4.1.244]
CHST8 (104263403): carbohydrate sulfotransferase 8 [K09672; EC 2.8.2.-]
CHST9 (104263137): carbohydrate sulfotransferase 9 [K09673; EC 2.8.2.-]
CHST10 (104264635): carbohydrate sulfotransferase 10 [K09674; EC 2.8.2.-]
NDUFA12 (104259939): NADH dehydrogenase (ubiquinone) 1 alpha subcomplex subunit 12 [K11352]
PDHX (104254046): dihydrolipoamide dehydrogenase-binding protein of pyruvate dehydrogenase complex [K13997]
PFKFB2 (104258322): 6-phosphofructo-2-kinase / fructose-2,6-biphosphatase 2 [K19029; EC 2.7.1.105, 3.1.3.46]
104261919: 6-phosphofructo-2-kinase / fructose-2,6-biphosphatase 4 [K19030; EC 2.7.1.105, 3.1.3.46]

This pathway is Metabolic pathways - Gavia stellata (red-throated loon).
KEGG pathway gste01100

## Modules complete in this genome
C19/C18-Steroid hormone biosynthesis, pregnenolone => androstenedione => estrone (M00110)
GABA (gamma-Aminobutyrate) shunt (M00027)
Thyroid hormone biosynthesis, tyrosine => triiodothyronine/thyroxine (M00043)
C10-C20 isoprenoid biosynthesis, non-plant eukaryotes (M00367)
Adenine ribonucleotide biosynthesis, IMP => ADP,ATP (M00049)
Guanine ribonucleotide biosynthesis, IMP => GDP,GTP (M00050)
Pyrimidine ribonucleotide biosynthesis, UMP => UDP/UTP,CDP/CTP (M00052)
Inositol phosphate metabolism, PI=> PIP2 => Ins(1,4,5)P3 => Ins(1,3,4,5)P4 (M00130)
Inositol phosphate metabolism, Ins(1,3,4)P3 => phytate (M00132)
Polyamine biosynthesis, arginine => ornithine => putrescine (M00134)
Deoxyribonucleotide biosynthesis, ADP/GDP/CDP/UDP => dATP/dGTP/dCTP/dUTP (M00053)
beta-Oxidation, acyl-CoA synthesis (M00086)
GABA biosynthesis, eukaryotes, putrescine => GABA (M00135)
Lactosylceramide biosynthesis (M00066)
C1-unit interconversion, eukaryotes (M00141)
NADH:ubiquinone oxidoreductase, mitochondria (M00142)
Glycosaminoglycan biosynthesis, chondroitin sulfate backbone (M00058)
Glycosaminoglycan biosynthesis, heparan sulfate backbone (M00059)
Cysteine biosynthesis, homocysteine + serine => cysteine (M00338)
Succinate dehydrogenase (ubiquinone) (M00148)
Citrate cycle, second carbon oxidation, 2-oxoglutarate => oxaloacetate (M00011)
Glycolysis, core module involving three-carbon compounds (M00002)
Gluconeogenesis, oxaloacetate => fructose-6P (M00003)
Pentose phosphate pathway (Pentose phosphate cycle) (M00004)
PRPP biosynthesis, ribose-5P => PRPP (M00005)
Pentose phosphate pathway, oxidative phase, glucose-6P => ribulose-5P (M00006)
Glycolysis (Embden-Meyerhof pathway), glucose => pyruvate (M00001)
Glutathione biosynthesis, glutamate => glutathione (M00118)
Pentose phosphate pathway, non-oxidative phase, fructose-6P => ribose-5P (M00007)
Proline biosynthesis, glutamate => proline (M00015)
Acylglycerol degradation (M00098)
Sphingosine biosynthesis (M00099)
Propanoyl-CoA metabolism, propanoyl-CoA => succinyl-CoA (M00741)
UDP-Glc biosynthesis, Glc => UDP-Glc (M00549)
Betaine biosynthesis, choline => betaine (M00555)
Sulfoglycolipids biosynthesis, ceramide/1-alkyl-2-acylglycerol => sulfatide/seminolipid (M00067)
Glycosphingolipid biosynthesis, globo-series, LacCer => Gb4Cer (M00068)
Glycosphingolipid biosynthesis, ganglio series, LacCer => GT3 (M00069)
Glycosphingolipid biosynthesis, lacto-series, LacCer => Lc4Cer (M00070)
Glycosphingolipid biosynthesis, neolacto-series, LacCer => nLc4Cer (M00071)
Keratan sulfate degradation (M00079)
Fatty acid biosynthesis, initiation (M00082)
Fatty acid biosynthesis, elongation (M00083)
Pyruvate oxidation, pyruvate => acetyl-CoA (M00307)
Fatty acid elongation in mitochondria (M00085)
beta-Oxidation (M00087)
Triacylglycerol biosynthesis (M00089)
Phosphatidylcholine (PC) biosynthesis, choline => PC (M00090)
Phosphatidylcholine (PC) biosynthesis, PE => PC (M00091)
Phosphatidylethanolamine (PE) biosynthesis, ethanolamine => PE (M00092)
Ceramide biosynthesis (M00094)
Glycogen degradation, glycogen => glucose-6P (M00855)
Molybdenum cofactor biosynthesis, GTP => molybdenum cofactor (M00880)
UDP-GlcNAc biosynthesis, eukaryotes, Fru-6P => UDP-GlcNAc (M00892)
Pyrimidine deoxyribonucleotide biosynthesis, UDP => dTTP (M00938)
Proline degradation, proline => glutamate (M00970)
Proline metabolism (M00972)
CMP-Neu5Ac/Neu5Gc biosynthesis, animals, UDP-GlcNAc => CMP-Neu5Ac => CMP-Neu5Gc (M00955)
Adenine ribonucleotide degradation, AMP => Urate (M00958)
GDP-Man biosynthesis, Man => GDP-Man (M01015)
C19-Steroid hormone biosynthesis, pregnenolone => testosterone => dihydrotestosterone (M00976)

## Related pathways
Glycolysis / Gluconeogenesis; Citrate cycle (TCA cycle); Pentose phosphate pathway; Pentose and glucuronate interconversions; Fructose and mannose metabolism; Galactose metabolism; Ascorbate and aldarate metabolism; Fatty acid biosynthesis; Fatty acid elongation; Fatty acid degradation; Steroid biosynthesis; Primary bile acid biosynthesis; Ubiquinone and other terpenoid-quinone biosynthesis; Steroid hormone biosynthesis; Oxidative phosphorylation; Arginine biosynthesis; Purine metabolism; Caffeine metabolism; Pyrimidine metabolism; Alanine, aspartate and glutamate metabolism; Glycine, serine and threonine metabolism; Cysteine and methionine metabolism; Valine, leucine and isoleucine degradation; Valine, leucine and isoleucine biosynthesis; Lysine degradation; Arginine and proline metabolism; Histidine metabolism; Tyrosine metabolism; Phenylalanine metabolism; Tryptophan metabolism; Phenylalanine, tyrosine and tryptophan biosynthesis; beta-Alanine metabolism; Taurine and hypotaurine metabolism; Phosphonate and phosphinate metabolism; Selenocompound metabolism; D-Amino acid metabolism; Glutathione metabolism; Starch and sucrose metabolism; N-Glycan biosynthesis; Other glycan degradation; Mucin type O-glycan biosynthesis; Various types of N-glycan biosynthesis; Other types of O-glycan biosynthesis; Mannose type O-glycan biosynthesis; Amino sugar and nucleotide sugar metabolism; Glycosaminoglycan degradation; Glycosaminoglycan biosynthesis - chondroitin sulfate / dermatan sulfate; Glycosaminoglycan biosynthesis - keratan sulfate; Glycosaminoglycan biosynthesis - heparan sulfate / heparin; Glycerolipid metabolism; Inositol phosphate metabolism; Glycosylphosphatidylinositol (GPI)-anchor biosynthesis; Glycerophospholipid metabolism; Ether lipid metabolism; Arachidonic acid metabolism; Linoleic acid metabolism; alpha-Linolenic acid metabolism; Sphingolipid metabolism; Glycosphingolipid biosynthesis - lacto and neolacto series; Glycosphingolipid biosynthesis - globo and isoglobo series; Glycosphingolipid biosynthesis - ganglio series; Pyruvate metabolism; Glyoxylate and dicarboxylate metabolism; Propanoate metabolism; Butanoate metabolism; One carbon pool by folate; Thiamine metabolism; Riboflavin metabolism; Vitamin B6 metabolism; Nicotinate and nicotinamide metabolism; Pantothenate and CoA biosynthesis; Biotin metabolism; Lipoic acid metabolism; Folate biosynthesis; Retinol metabolism; Porphyrin metabolism; Terpenoid backbone biosynthesis; Nitrogen metabolism; Sulfur metabolism; Metabolism of xenobiotics by cytochrome P450; Drug metabolism - cytochrome P450; Drug metabolism - other enzymes; Biosynthesis of unsaturated fatty acids
